AGORA 1.03 Rhodococcus equi NBRC 101255 = C 701: Thiamine metabolism
Organism: Rhodococcus equi NBRC 101255 = C 701
9 reactions and 12 genes.

reaction | equation | compartment | EC | gene rule | PMID
Glycine oxidase | Glycine + O2 => Hydrogen peroxide + Iminoglycine | cytosol | - | g.208134.CDS.4636 | -
GLYO1 | Glycine + H2O + O2 => glyoxylate + Hydrogen peroxide + Ammonium | cytosol | - | g.208134.CDS.4636 | -
hydroxyethylthiazole kinase | 4-Methyl-5-(2-hydroxyethyl)-thiazole + ATP => 4-Methyl-5-(2-phosphoethyl)-thiazole + ADP + H+ | cytosol | 2.7.1.50 | g.208134.CDS.2254 | -
thiamine-phosphate diphosphorylase | 2-Methyl-4-amino-5-hydroxymethylpyrimidine diphosphate + 4-Methyl-5-(2-phosphoethyl)-thiazole + H+ => Diphosphate + Thiamin monophosphate | cytosol | 2.5.1.3 | g.208134.CDS.4372 | -
thiamine-phosphate kinase | ATP + Thiamin monophosphate => ADP + Thiamine diphosphate | cytosol | 2.7.4.16 | g.208134.CDS.3771 | -
hydroxymethylpyrimidine kinase (ATP) | 4-Amino-5-hydroxymethyl-2-methylpyrimidine + ATP => 4-Amino-2-methyl-5-phosphomethylpyrimidine + ADP + H+ | cytosol | 2.7.1.49 | g.208134.CDS.4331 | -
phosphomethylpyrimidine kinase | 4-Amino-2-methyl-5-phosphomethylpyrimidine + ATP => 2-Methyl-4-amino-5-hydroxymethylpyrimidine diphosphate + ADP | cytosol | 2.7.4.7 | g.208134.CDS.4331 | -
thiazole phosphate synthesis | ATP + L-cysteine + 1-deoxy-D-xylulose 5-phosphate + L-tyrosine => 4-Hydroxy-benzyl alcohol + 4-Methyl-5-(2-phosphoethyl)-thiazole + L-alanine + AMP + CO2 + H2O + H+ + Diphosphate | cytosol | - | g.208134.CDS.3878 and unknown gene and g.208134.CDS.4626 and unknown gene and (g.208134.CDS.3343 or g.208134.CDS.432 or g.208134.CDS.1546 or g.208134.CDS.658) and g.208134.CDS.4640 | -
Thiamin Pyrophosphokinase (Ec 2.7.6.2) | ATP + Thiamin => AMP + H+ + Thiamine diphosphate | cytosol | 2.7.6.2 | unknown gene | -